One subsystem of Path2Models BMID000000142828, a genome-scale metabolic model of Propionibacterium acnes 266: 1 reaction and 1 gene.
The model assigns no subsystems; reactions are grouped by the KEGG pathway of their KEGG reaction, so a group may be only a fragment of its pathway. Arrows are two-way because the pipeline did not curate directions.

reaction | equation | compartment | EC | gene rule | PMID
toluene,NADH:oxygen oxidoreductase (1,2-hydroxylating) | H(+) + NADH(2-) + dioxygen + toluene <-> toluene-cis-1,2-dihydrodiol + NAD(+) | intracellular | 1.14.12.11 | PAZ_c16350 | -

Subsystem: Toluene degradation